Carbon fixation in photosynthetic organisms - Bartonella sp. JB63
KEGG pathway barj00710
Organism: Bartonella sp. JB63 (Prokaryotes > Bacteria > Alphaproteobacteria > Bartonella)
The steps and any description are KEGG's general ones. This genome's genes are matched to them by orthology.
Class: Metabolism > Energy metabolism

## CAM (Crassulacean acid metabolism), light (module M00169, complete in this genome)
1. (S)-Malate <=> Pyruvate + CO2. (S)-Malate + NADP+ <=> Pyruvate + CO2 + NADPH + H+ (R00216, EC 1.1.1.40). Catalysed by malate dehydrogenase (oxaloacetate-decarboxylating)(NADP+): BJB63x_006800, BJB63x_012930.
2. Pyruvate => Phosphoenolpyruvate. ATP + Pyruvate + Orthophosphate <=> AMP + Phosphoenolpyruvate + Diphosphate (R00206, EC 2.7.9.1). Catalysed by pyruvate, orthophosphate dikinase: BJB63x_002270.

## Reductive pentose phosphate cycle (Calvin cycle) (module M00165, partly present)
1. CO2 + D-Ribulose 1,5-bisphosphate => 3-Phospho-D-glycerate. Reaction R00024. No gene is listed for this step.
2. 3-Phospho-D-glycerate => 3-Phospho-D-glyceroyl phosphate. ATP + 3-Phospho-D-glycerate <=> ADP + 3-Phospho-D-glyceroyl phosphate (R01512, EC 2.7.2.3). Catalysed by phosphoglycerate kinase: BJB63x_010850.
3. 3-Phospho-D-glyceroyl phosphate => D-Glyceraldehyde 3-phosphate. D-Glyceraldehyde 3-phosphate + Orthophosphate + NAD+ <=> 3-Phospho-D-glyceroyl phosphate + NADH + H+ (R01061, EC 1.2.1.12). Catalysed by glyceraldehyde 3-phosphate dehydrogenase (phosphorylating): BJB63x_010860.
4. D-Glyceraldehyde 3-phosphate <=> Glycerone phosphate (R01015, EC 5.3.1.1). Catalysed by triosephosphate isomerase (TIM): BJB63x_004280.
5. D-Glyceraldehyde 3-phosphate + Glycerone phosphate => D-Fructose 1,6-bisphosphate. D-Fructose 1,6-bisphosphate <=> Glycerone phosphate + D-Glyceraldehyde 3-phosphate (R01068, EC 4.1.2.13). Catalysed by fructose-bisphosphate aldolase, class I: BJB63x_010840.
6. D-Fructose 1,6-bisphosphate => D-Fructose 6-phosphate. D-Fructose 1,6-bisphosphate + H2O <=> D-Fructose 6-phosphate + Orthophosphate (R00762, EC 3.1.3.11). Catalysed by fructose-1,6-bisphosphatase II / sedoheptulose-1,7-bisphosphatase: BJB63x_005060.
7. D-Fructose 6-phosphate + D-Glyceraldehyde 3-phosphate <=> D-Erythrose 4-phosphate + D-Xylulose 5-phosphate (R01067, EC 2.2.1.1). Catalysed by transketolase: BJB63x_010870.
8. D-Erythrose 4-phosphate + Glycerone phosphate => Sedoheptulose 1,7-bisphosphate. Sedoheptulose 1,7-bisphosphate <=> Glycerone phosphate + D-Erythrose 4-phosphate (R01829, EC 4.1.2.13). Catalysed by fructose-bisphosphate aldolase, class I: BJB63x_010840.
9. From the product of step 7: D-Erythrose 4-phosphate + D-Fructose 6-phosphate => Sedoheptulose 7-phosphate + D-Glyceraldehyde 3-phosphate. Sedoheptulose 7-phosphate + D-Glyceraldehyde 3-phosphate <=> D-Erythrose 4-phosphate + D-Fructose 6-phosphate (R08575, EC 2.2.1.2). Catalysed by transaldolase: BJB63x_011120.
10. From the product of step 8: Sedoheptulose 1,7-bisphosphate => Sedoheptulose 7-phosphate. Sedoheptulose 1,7-bisphosphate + H2O <=> Sedoheptulose 7-phosphate + Orthophosphate (R01845, EC 3.1.3.11, 3.1.3.37). Catalysed by fructose-1,6-bisphosphatase II / sedoheptulose-1,7-bisphosphatase: BJB63x_005060.
11. Sedoheptulose 7-phosphate + D-Glyceraldehyde 3-phosphate <=> D-Ribose 5-phosphate + D-Xylulose 5-phosphate (R01641, EC 2.2.1.1). Catalysed by transketolase: BJB63x_010870.
12. D-Ribose 5-phosphate <=> D-Ribulose 5-phosphate (R01056, EC 5.3.1.6). Catalysed by ribose 5-phosphate isomerase A: BJB63x_007060.
13. From the product of step 11: D-Xylulose 5-phosphate => D-Ribulose 5-phosphate. D-Ribulose 5-phosphate <=> D-Xylulose 5-phosphate (R01529, EC 5.1.3.1). Catalysed by ribulose-phosphate 3-epimerase: BJB63x_005410.
14. D-Ribulose 5-phosphate => D-Ribulose 1,5-bisphosphate. Reaction R01523. No gene is listed for this step.

## Further reactions
Oxaloacetate => (S)-Malate. (S)-Malate + NAD+ <=> Oxaloacetate + NADH + H+ (R00342, EC 1.1.1.37). Catalysed by malate dehydrogenase: BJB63x_011900.

## Modules complete in this genome
CAM (Crassulacean acid metabolism), light (M00169)
